Pathway: Fatty acid degradation - Vibrio vulnificus YJ016
KEGG pathway vvy00071
Organism: Vibrio vulnificus YJ016 (Prokaryotes > Bacteria > other Gammaproteobacteria > Vibrio)
Projected from a reference pathway through KEGG orthologs, so not all of it need apply to this organism.
Class: Metabolism > Lipid metabolism

## beta-Oxidation (module M00087, complete in this genome)
1. Palmitoyl-CoA => trans-Hexadec-2-enoyl-CoA. Palmitoyl-CoA + FAD <=> trans-Hexadec-2-enoyl-CoA + FADH2 (R01279, EC 1.3.99.-). Catalysed by acyl-CoA dehydrogenase: VV2519, VV1436.
2. trans-Hexadec-2-enoyl-CoA <=> (S)-3-Hydroxyhexadecanoyl-CoA. (S)-3-Hydroxyhexadecanoyl-CoA <=> trans-Hexadec-2-enoyl-CoA + H2O (R04738, EC 4.2.1.17). Catalysed by 3-hydroxyacyl-CoA dehydrogenase / enoyl-CoA hydratase / 3-hydroxybutyryl-CoA epimerase: VV2440; 3-hydroxyacyl-CoA dehydrogenase / enoyl-CoA hydratase / 3-hydroxybutyryl-CoA epimerase / enoyl-CoA isomerase: VV0029.
3. (S)-3-Hydroxyhexadecanoyl-CoA <=> 3-Oxopalmitoyl-CoA. (S)-3-Hydroxyhexadecanoyl-CoA + NAD+ <=> 3-Oxopalmitoyl-CoA + NADH + H+ (R04737, EC 1.1.1.35). Catalysed by 3-hydroxyacyl-CoA dehydrogenase / enoyl-CoA hydratase / 3-hydroxybutyryl-CoA epimerase: VV2440; 3-hydroxyacyl-CoA dehydrogenase / enoyl-CoA hydratase / 3-hydroxybutyryl-CoA epimerase / enoyl-CoA isomerase: VV0029.
4. 3-Oxopalmitoyl-CoA <=> Tetradecanoyl-CoA + Acetyl-CoA. Tetradecanoyl-CoA + Acetyl-CoA <=> CoA + 3-Oxopalmitoyl-CoA (R03991, EC 2.3.1.16). Catalysed by acetyl-CoA acyltransferase: VV2441, VV0028.
5. Tetradecanoyl-CoA => trans-Tetradec-2-enoyl-CoA. Tetradecanoyl-CoA + FAD <=> trans-Tetradec-2-enoyl-CoA + FADH2 (R03990, EC 1.3.99.-). Catalysed by acyl-CoA dehydrogenase: VV2519, VV1436.
6. trans-Tetradec-2-enoyl-CoA <=> (S)-3-Hydroxytetradecanoyl-CoA. (S)-3-Hydroxytetradecanoyl-CoA <=> trans-Tetradec-2-enoyl-CoA + H2O (R04740, EC 4.2.1.17). Catalysed by 3-hydroxyacyl-CoA dehydrogenase / enoyl-CoA hydratase / 3-hydroxybutyryl-CoA epimerase: VV2440; 3-hydroxyacyl-CoA dehydrogenase / enoyl-CoA hydratase / 3-hydroxybutyryl-CoA epimerase / enoyl-CoA isomerase: VV0029.
7. (S)-3-Hydroxytetradecanoyl-CoA <=> 3-Oxotetradecanoyl-CoA. (S)-3-Hydroxytetradecanoyl-CoA + NAD+ <=> 3-Oxotetradecanoyl-CoA + NADH (R04739, EC 1.1.1.35). Catalysed by 3-hydroxyacyl-CoA dehydrogenase / enoyl-CoA hydratase / 3-hydroxybutyryl-CoA epimerase: VV2440; 3-hydroxyacyl-CoA dehydrogenase / enoyl-CoA hydratase / 3-hydroxybutyryl-CoA epimerase / enoyl-CoA isomerase: VV0029.
8. 3-Oxotetradecanoyl-CoA <=> Lauroyl-CoA + Acetyl-CoA. Lauroyl-CoA + Acetyl-CoA <=> CoA + 3-Oxotetradecanoyl-CoA (R03858, EC 2.3.1.16). Catalysed by acetyl-CoA acyltransferase: VV2441, VV0028.
9. Lauroyl-CoA => 2-trans-Dodecenoyl-CoA. Lauroyl-CoA + FAD <=> 2-trans-Dodecenoyl-CoA + FADH2 (R03857, EC 1.3.99.-). Catalysed by acyl-CoA dehydrogenase: VV2519, VV1436.
10. 2-trans-Dodecenoyl-CoA <=> (S)-3-Hydroxydodecanoyl-CoA. (S)-3-Hydroxydodecanoyl-CoA <=> 2-trans-Dodecenoyl-CoA + H2O (R04170, EC 4.2.1.17). Catalysed by 3-hydroxyacyl-CoA dehydrogenase / enoyl-CoA hydratase / 3-hydroxybutyryl-CoA epimerase: VV2440; 3-hydroxyacyl-CoA dehydrogenase / enoyl-CoA hydratase / 3-hydroxybutyryl-CoA epimerase / enoyl-CoA isomerase: VV0029.
11. (S)-3-Hydroxydodecanoyl-CoA <=> 3-Oxododecanoyl-CoA. (S)-3-Hydroxydodecanoyl-CoA + NAD+ <=> 3-Oxododecanoyl-CoA + NADH + H+ (R04741, EC 1.1.1.35). Catalysed by 3-hydroxyacyl-CoA dehydrogenase / enoyl-CoA hydratase / 3-hydroxybutyryl-CoA epimerase: VV2440; 3-hydroxyacyl-CoA dehydrogenase / enoyl-CoA hydratase / 3-hydroxybutyryl-CoA epimerase / enoyl-CoA isomerase: VV0029.
12. 3-Oxododecanoyl-CoA <=> Decanoyl-CoA + Acetyl-CoA. Decanoyl-CoA + Acetyl-CoA <=> CoA + 3-Oxododecanoyl-CoA (R04742, EC 2.3.1.16). Catalysed by acetyl-CoA acyltransferase: VV2441, VV0028.
13. Decanoyl-CoA => trans-Dec-2-enoyl-CoA. Decanoyl-CoA + FAD <=> trans-Dec-2-enoyl-CoA + FADH2 (R04754, EC 1.3.99.-). Catalysed by acyl-CoA dehydrogenase: VV2519, VV1436.
14. trans-Dec-2-enoyl-CoA <=> (S)-Hydroxydecanoyl-CoA. (S)-Hydroxydecanoyl-CoA <=> trans-Dec-2-enoyl-CoA + H2O (R04744, EC 4.2.1.17). Catalysed by 3-hydroxyacyl-CoA dehydrogenase / enoyl-CoA hydratase / 3-hydroxybutyryl-CoA epimerase: VV2440; 3-hydroxyacyl-CoA dehydrogenase / enoyl-CoA hydratase / 3-hydroxybutyryl-CoA epimerase / enoyl-CoA isomerase: VV0029.
15. (S)-Hydroxydecanoyl-CoA <=> 3-Oxodecanoyl-CoA. Reaction R04743. No gene is listed for this step.
16. 3-Oxodecanoyl-CoA <=> Octanoyl-CoA + Acetyl-CoA. Octanoyl-CoA + Acetyl-CoA <=> CoA + 3-Oxodecanoyl-CoA (R03778, EC 2.3.1.16). Catalysed by acetyl-CoA acyltransferase: VV2441, VV0028.
17. Octanoyl-CoA => trans-Oct-2-enoyl-CoA. Octanoyl-CoA + FAD <=> trans-Oct-2-enoyl-CoA + FADH2 (R03777, EC 1.3.99.-). Catalysed by acyl-CoA dehydrogenase: VV2519, VV1436.
18. trans-Oct-2-enoyl-CoA <=> (S)-3-Hydroxyoctanoyl-CoA. (S)-3-Hydroxyoctanoyl-CoA <=> trans-Oct-2-enoyl-CoA + H2O (R04746, EC 4.2.1.17). Catalysed by 3-hydroxyacyl-CoA dehydrogenase / enoyl-CoA hydratase / 3-hydroxybutyryl-CoA epimerase: VV2440; 3-hydroxyacyl-CoA dehydrogenase / enoyl-CoA hydratase / 3-hydroxybutyryl-CoA epimerase / enoyl-CoA isomerase: VV0029.
19. (S)-3-Hydroxyoctanoyl-CoA <=> 3-Oxooctanoyl-CoA. (S)-3-Hydroxyoctanoyl-CoA + NAD+ <=> 3-Oxooctanoyl-CoA + NADH + H+ (R04745, EC 1.1.1.35). Catalysed by 3-hydroxyacyl-CoA dehydrogenase / enoyl-CoA hydratase / 3-hydroxybutyryl-CoA epimerase: VV2440; 3-hydroxyacyl-CoA dehydrogenase / enoyl-CoA hydratase / 3-hydroxybutyryl-CoA epimerase / enoyl-CoA isomerase: VV0029.
20. 3-Oxooctanoyl-CoA <=> Hexanoyl-CoA + Acetyl-CoA. Hexanoyl-CoA + Acetyl-CoA <=> CoA + 3-Oxooctanoyl-CoA (R04747, EC 2.3.1.16). Catalysed by acetyl-CoA acyltransferase: VV2441, VV0028.
21. Hexanoyl-CoA => trans-Hex-2-enoyl-CoA. Hexanoyl-CoA + FAD <=> trans-Hex-2-enoyl-CoA + FADH2 (R04751, EC 1.3.99.-). Catalysed by acyl-CoA dehydrogenase: VV2519, VV1436.
22. trans-Hex-2-enoyl-CoA <=> (S)-Hydroxyhexanoyl-CoA. (S)-Hydroxyhexanoyl-CoA <=> trans-Hex-2-enoyl-CoA + H2O (R04749, EC 4.2.1.17). Catalysed by 3-hydroxyacyl-CoA dehydrogenase / enoyl-CoA hydratase / 3-hydroxybutyryl-CoA epimerase: VV2440; 3-hydroxyacyl-CoA dehydrogenase / enoyl-CoA hydratase / 3-hydroxybutyryl-CoA epimerase / enoyl-CoA isomerase: VV0029.
23. (S)-Hydroxyhexanoyl-CoA <=> 3-Oxohexanoyl-CoA. (S)-Hydroxyhexanoyl-CoA + NAD+ <=> 3-Oxohexanoyl-CoA + NADH + H+ (R04748, EC 1.1.1.35). Catalysed by 3-hydroxyacyl-CoA dehydrogenase / enoyl-CoA hydratase / 3-hydroxybutyryl-CoA epimerase: VV2440; 3-hydroxyacyl-CoA dehydrogenase / enoyl-CoA hydratase / 3-hydroxybutyryl-CoA epimerase / enoyl-CoA isomerase: VV0029.
24. 3-Oxohexanoyl-CoA <=> Butanoyl-CoA + Acetyl-CoA. Acetyl-CoA + Butanoyl-CoA <=> CoA + 3-Oxohexanoyl-CoA (R01177, EC 2.3.1.16, 2.3.1.9). Catalysed by acetyl-CoA C-acetyltransferase: VVA1210, VVA1043; acetyl-CoA acyltransferase: VV2441, VV0028.
25. Butanoyl-CoA => Crotonoyl-CoA. Butanoyl-CoA + FAD <=> FADH2 + Crotonoyl-CoA (R01175, EC 1.3.99.-). Catalysed by acyl-CoA dehydrogenase: VV2519, VV1436.
26. Crotonoyl-CoA <=> (S)-3-Hydroxybutanoyl-CoA. (S)-3-Hydroxybutanoyl-CoA <=> Crotonoyl-CoA + H2O (R03026, EC 4.2.1.17). Catalysed by 3-hydroxyacyl-CoA dehydrogenase / enoyl-CoA hydratase / 3-hydroxybutyryl-CoA epimerase: VV2440; 3-hydroxyacyl-CoA dehydrogenase / enoyl-CoA hydratase / 3-hydroxybutyryl-CoA epimerase / enoyl-CoA isomerase: VV0029.
27. (S)-3-Hydroxybutanoyl-CoA <=> Acetoacetyl-CoA. (S)-3-Hydroxybutanoyl-CoA + NAD+ <=> Acetoacetyl-CoA + NADH + H+ (R01975, EC 1.1.1.35). Catalysed by 3-hydroxyacyl-CoA dehydrogenase / enoyl-CoA hydratase / 3-hydroxybutyryl-CoA epimerase: VV2440; 3-hydroxyacyl-CoA dehydrogenase / enoyl-CoA hydratase / 3-hydroxybutyryl-CoA epimerase / enoyl-CoA isomerase: VV0029.
28. Acetoacetyl-CoA <=> Acetyl-CoA. 2 Acetyl-CoA <=> CoA + Acetoacetyl-CoA (R00238, EC 2.3.1.16, 2.3.1.9). Catalysed by acetyl-CoA C-acetyltransferase: VVA1210, VVA1043; acetyl-CoA acyltransferase: VV2441, VV0028.

## Further reactions
* Hexadecanoic acid <=> Palmitoyl-CoA. ATP + Hexadecanoic acid + CoA <=> AMP + Palmitoyl-CoA + Diphosphate (R01280, EC 6.2.1.3). Catalysed by long-chain-fatty-acid---CoA ligase: VV1053, VV0494, VV2667.
* (S)-3-Hydroxybutanoyl-CoA <=> (R)-3-Hydroxybutanoyl-CoA (R03276, EC 5.1.2.3). Catalysed by 3-hydroxyacyl-CoA dehydrogenase / enoyl-CoA hydratase / 3-hydroxybutyryl-CoA epimerase: VV2440; 3-hydroxyacyl-CoA dehydrogenase / enoyl-CoA hydratase / 3-hydroxybutyryl-CoA epimerase / enoyl-CoA isomerase: VV0029.
* cis,cis-3,6-Dodecadienoyl-CoA <=> trans,cis-Lauro-2,6-dienoyl-CoA (R04756, EC 5.3.3.8). Catalysed by 3-hydroxyacyl-CoA dehydrogenase / enoyl-CoA hydratase / 3-hydroxybutyryl-CoA epimerase / enoyl-CoA isomerase: VV0029.
* Primary alcohol <=> Aldehyde. Primary alcohol + NAD+ <=> Aldehyde + NADH + H+ (R00623, EC 1.1.1.1). Catalysed by alcohol dehydrogenase: VV2175; S-(hydroxymethyl)glutathione dehydrogenase / alcohol dehydrogenase: VV0841; acetaldehyde dehydrogenase / alcohol dehydrogenase: VV1175; alcohol dehydrogenase: VVA0527.

## Modules complete in this genome
* beta-Oxidation, acyl-CoA synthesis (M00086)
* beta-Oxidation (M00087)
